One subsystem of protein (wtscott31/megasphaera-mjr8396c-gem), a genome-scale metabolic model of an organism or community that the file does not name: 6 reactions and 4 genes.

reaction | equation | compartment | EC | gene rule | PMID
NAD+ phosphohydrolase | H2O + NAD → 2 H+ + AMP + Nicotinamide ribonucleotide | cytosol | 3.6.1.23, 3.6.1.9 | WP_021913806.1 or WP_038445160.1 | -
ATP:nicotinamide-nucleotide adenylyltransferase | ATP + Nicotinamide ribonucleotide ⇌ PPi + NAD | cytosol | 2.7.7.18 | WP_003810221.1 | -
deamido-NAD+:ammonia ligase (AMP-forming) | ATP + NH3 + Deamido-NAD → PPi + 2 H+ + NAD + AMP | cytosol | 6.3.5.1 | WP_038444599.1 | -
Deamido-NAD+:L-glutamine amido-ligase (AMP-forming) | H2O + ATP + L-Glutamine + Deamido-NAD → PPi + 2 H+ + NAD + AMP + L-Glutamate | cytosol | 6.3.5.1 | WP_038444599.1 | -
Deamino-NAD+ nucleotidohydrolase | H2O + Deamido-NAD → 2 H+ + AMP + Nicotinate ribonucleotide | cytosol | 3.6.1.23, 3.6.1.9 | WP_021913806.1 or WP_038445160.1 | -
ATP:nicotinamide-nucleotide adenylyltransferase | ATP + Nicotinate ribonucleotide ⇌ PPi + Deamido-NAD | cytosol | 2.7.7.18 | WP_003810221.1 | -

Subsystem: NAD salvage pathway II (PNC IV cycle)